Purine and Pyrimidine Biosynthesis in Mobiluncus curtisii ATCC 43063
Subsystem of EMBL GEMs Mobiluncus curtisii ATCC 43063, a genome-scale metabolic model of Mobiluncus curtisii ATCC 43063. It holds 20 reactions and 20 genes.
The model file names no subsystems; reactions are grouped by the subsystem or pathway that their identifiers have in BiGG, VMH, KEGG or MetaCyc, so a group may be only a fragment of its pathway.

1. Adenylosuccinate synthase, EC 6.3.4.4
   L-Aspartate + GTP + IMP -> N6-(1,2-Dicarboxyethyl)-AMP + GDP + 2 H+ + Phosphate  (cytosol)
   Genes: WP_004007694.1

2. Adenylsuccinate lyase, EC 4.3.2.2
   N6-(1,2-Dicarboxyethyl)-AMP <-> AMP + Fumarate  (cytosol)
   Genes: purB [WP_013188923_1]

3. Adenylosuccinate lyase, EC 4.3.2.2
   (S)-2-[5-Amino-1-(5-phospho-D-ribosyl)imidazole-4-carboxamido]succinate <-> 5-Amino-1-(5-Phospho-D-ribosyl)imidazole-4-carboxamide + Fumarate  (cytosol)
   Genes: purB [WP_013188923_1]

4. Phosphoribosylaminoimidazolecarboxamide formyltransferase, EC 2.1.2.3
   10-Formyltetrahydrofolate + 5-Amino-1-(5-Phospho-D-ribosyl)imidazole-4-carboxamide <-> 5-Formamido-1-(5-phospho-D-ribosyl)imidazole-4-carboxamide + 5,6,7,8-Tetrahydrofolate  (cytosol)
   Genes: HMPREF0573_RS00580 [WP_013188591_1]

5. IMP cyclohydrolase, EC 3.5.4.10
   H2O + IMP <-> 5-Formamido-1-(5-phospho-D-ribosyl)imidazole-4-carboxamide  (cytosol)
   Genes: HMPREF0573_RS00580 [WP_013188591_1]

6. Phosphoribosylglycinamide formyltransferase, EC 2.1.2.2
   10-Formyltetrahydrofolate + N1-(5-Phospho-D-ribosyl)glycinamide <-> N2-Formyl-N1-(5-phospho-D-ribosyl)glycinamide + H+ + 5,6,7,8-Tetrahydrofolate  (cytosol)
   Genes: purT [WP_004010998_1] or purN [WP_013188592_1]

7. Phosphoribosylformylglycinamidine synthase, EC 6.3.5.3
   ATP + N2-Formyl-N1-(5-phospho-D-ribosyl)glycinamide + L-Glutamine + H2O -> ADP + 2-(Formamido)-N1-(5-phospho-D-ribosyl)acetamidine + L-Glutamate + H+ + Phosphate  (cytosol)
   Genes: purL [WP_004011275_1] and purQ [WP_013189013_1]

8. Phosphoribosylaminoimidazole synthase, EC 6.3.3.1
   ATP + 2-(Formamido)-N1-(5-phospho-D-ribosyl)acetamidine -> ADP + 5-amino-1-(5-phospho-D-ribosyl)imidazole + 2 H+ + Phosphate  (cytosol)
   Genes: purM [WP_004011259_1]

9. Aspartate carbamoyltransferase, EC 2.1.3.2
   L-Aspartate + Carbamoyl phosphate -> N-Carbamoyl-L-aspartate + H+ + Phosphate  (cytosol)
   Genes: HMPREF0573_RS08385 [WP_004006788_1]

10. Dihydroorotase, EC 3.5.2.3
   (S)-Dihydroorotate + H2O <-> N-Carbamoyl-L-aspartate + H+  (cytosol)
   Genes: HMPREF0573_RS08380 [WP_013189559_1]

11. Dihydoorotic acid dehydrogenase (quinone8)
   (S)-Dihydroorotate + Ubiquinone-8 -> Orotate + Ubiquinol-8  (cytosol)
   Genes: HMPREF0573_RS08850 [WP_013189612_1]

12. Orotate phosphoribosyltransferase, EC 2.4.2.10
   Orotidine 5'-phosphate + Diphosphate <-> Orotate + 5-Phospho-alpha-D-ribose 1-diphosphate  (cytosol)
   Genes: WP_004007973.1

13. Glutamine phosphoribosyldiphosphate amidotransferase, EC 2.4.2.14
   L-Glutamine + H2O + 5-Phospho-alpha-D-ribose 1-diphosphate -> L-Glutamate + Diphosphate + 5-Phospho-beta-D-ribosylamine  (cytosol)
   Genes: purF [WP_004011260_1] or hisH [WP_013189634_1]

14. Phosphoribosylglycinamide synthase, EC 6.3.4.13
   ATP + Glycine + 5-Phospho-beta-D-ribosylamine <-> ADP + N1-(5-Phospho-D-ribosyl)glycinamide + H+ + Phosphate  (cytosol)
   Genes: purD [WP_013189000_1]

15. GAR transformylase-T, EC 2.1.2.-
   ATP + Formate + N1-(5-Phospho-D-ribosyl)glycinamide -> ADP + N2-Formyl-N1-(5-phospho-D-ribosyl)glycinamide + H+ + Phosphate  (cytosol)
   Genes: purT [WP_004010998_1]

16. Dihydroorotic acid (menaquinone-8)
   (S)-Dihydroorotate + Menaquinone 8 -> Menaquinol 8 + Orotate  (cytosol)
   Genes: HMPREF0573_RS08850 [WP_013189612_1]

17. IMP dehydrogenase, EC 1.1.1.205
   H2O + IMP + Nicotinamide adenine dinucleotide -> H+ + Nicotinamide adenine dinucleotide - reduced + Xanthosine 5'-phosphate  (cytosol)
   Genes: HMPREF0573_RS03325 [WP_004007824_1] or HMPREF0573_RS07490 [WP_013189453_1]

18. GMP synthase, EC 6.3.5.2
   ATP + L-Glutamine + H2O + Xanthosine 5'-phosphate -> AMP + L-Glutamate + GMP + 2 H+ + Diphosphate  (cytosol)
   Genes: guaA [WP_013188657_1]

19. Orotidine-5'-phosphate decarboxylase, EC 4.1.1.23
   H+ + Orotidine 5'-phosphate -> CO2 + UMP  (cytosol)
   Genes: pyrF [WP_036324813_1]

20. Phosphoribosylaminoimidazolesuccinocarboxamide synthase, EC 6.3.2.6
   5-amino-1-(5-phospho-D-ribosyl)imidazole-4-carboxylate + L-Aspartate + ATP -> (S)-2-[5-Amino-1-(5-phospho-D-ribosyl)imidazole-4-carboxamido]succinate + ADP + H+ + Phosphate  (cytosol)
   Genes: HMPREF0573_RS04410 [WP_004007545_1]